A KEGG organism pathway
Organism: Xanthomonas campestris pv. campestris 8004 (Prokaryotes > Bacteria > other Gammaproteobacteria > Xanthomonas)
Genes are placed on KEGG's reference pathway by orthology. The organism may not use every step.

[Reaction sequence 1 (genes listed for only part of it)]
1. D-Glyceraldehyde 3-phosphate + Pyruvate <=> 1-Deoxy-D-xylulose 5-phosphate. Pyruvate + D-Glyceraldehyde 3-phosphate <=> 1-Deoxy-D-xylulose 5-phosphate + CO2 (R05636, EC 2.2.1.7). Catalysed by 1-deoxy-D-xylulose-5-phosphate synthase: XC_1678.
2. 1-Deoxy-D-xylulose 5-phosphate => 2-C-Methyl-D-erythritol 4-phosphate. 2-C-Methyl-D-erythritol 4-phosphate + NADP+ <=> 1-Deoxy-D-xylulose 5-phosphate + NADPH + H+ (R05688, EC 1.1.1.267). Catalysed by 1-deoxy-D-xylulose-5-phosphate reductoisomerase: XC_2871.
3. 2-C-Methyl-D-erythritol 4-phosphate => 4-(Cytidine 5'-diphospho)-2-C-methyl-D-erythritol. 2-C-Methyl-D-erythritol 4-phosphate + CTP <=> 4-(Cytidine 5'-diphospho)-2-C-methyl-D-erythritol + Diphosphate (R05633, EC 2.7.7.60). Catalysed by 2-C-methyl-D-erythritol 4-phosphate cytidylyltransferase: XC_2529.
4. 4-(Cytidine 5'-diphospho)-2-C-methyl-D-erythritol => 2-Phospho-4-(cytidine 5'-diphospho)-2-C-methyl-D-erythritol. 4-(Cytidine 5'-diphospho)-2-C-methyl-D-erythritol + ATP <=> 2-Phospho-4-(cytidine 5'-diphospho)-2-C-methyl-D-erythritol + ADP (R05634, EC 2.7.1.148). Catalysed by 4-diphosphocytidyl-2-C-methyl-D-erythritol kinase: XC_3359.
5. 2-Phospho-4-(cytidine 5'-diphospho)-2-C-methyl-D-erythritol => 2-C-Methyl-D-erythritol 2,4-cyclodiphosphate. 2-Phospho-4-(cytidine 5'-diphospho)-2-C-methyl-D-erythritol <=> 2-C-Methyl-D-erythritol 2,4-cyclodiphosphate + CMP (R05637, EC 4.6.1.12). Catalysed by 2-C-methyl-D-erythritol 2,4-cyclodiphosphate synthase: XC_2528.
6. 2-C-Methyl-D-erythritol 2,4-cyclodiphosphate => 1-Hydroxy-2-methyl-2-butenyl 4-diphosphate. 2-C-Methyl-D-erythritol 2,4-cyclodiphosphate + 2 Reduced ferredoxin <=> 1-Hydroxy-2-methyl-2-butenyl 4-diphosphate + H2O + 2 Oxidized ferredoxin (R08689, EC 1.17.7.1). Catalysed by (E)-4-hydroxy-3-methylbut-2-enyl-diphosphate synthase: XC_2455. Alternatively: 1-Hydroxy-2-methyl-2-butenyl 4-diphosphate + H2O + Oxidized flavodoxin <=> 2-C-Methyl-D-erythritol 2,4-cyclodiphosphate + Reduced flavodoxin (R10859, EC 1.17.7.3). Catalysed by (E)-4-hydroxy-3-methylbut-2-enyl-diphosphate synthase: XC_2455.
7. 1-Hydroxy-2-methyl-2-butenyl 4-diphosphate => Isopentenyl diphosphate. 1-Hydroxy-2-methyl-2-butenyl 4-diphosphate + 2 Reduced ferredoxin + 2 H+ <=> Isopentenyl diphosphate + 2 Oxidized ferredoxin + H2O (R05884, EC 1.17.7.4). Catalysed by 4-hydroxy-3-methylbut-2-en-1-yl diphosphate reductase: XC_3085.
8. Isopentenyl diphosphate <=> Dimethylallyl diphosphate. Reaction R01123. No gene is listed for this step.

[Reaction sequence 2 (genes listed for only part of it)]
1. Dimethylallyl diphosphate + Isopentenyl diphosphate => Geranyl diphosphate. Dimethylallyl diphosphate + Isopentenyl diphosphate <=> Diphosphate + Geranyl diphosphate (R01658, EC 2.5.1.1). Catalysed by farnesyl diphosphate synthase: geranyltranstransferase (XC_1516).
2. Geranyl diphosphate + Isopentenyl diphosphate => trans,trans-Farnesyl diphosphate. Geranyl diphosphate + Isopentenyl diphosphate <=> Diphosphate + trans,trans-Farnesyl diphosphate (R02003, EC 2.5.1.10). Catalysed by farnesyl diphosphate synthase: geranyltranstransferase.
3. trans,trans-Farnesyl diphosphate + Isopentenyl diphosphate => Geranylgeranyl diphosphate. Reaction R02061. No gene is listed for this step.

[Further reactions]
* Acetyl-CoA <=> Acetoacetyl-CoA. 2 Acetyl-CoA <=> CoA + Acetoacetyl-CoA (R00238, EC 2.3.1.9). Catalysed by acetyl-CoA C-acetyltransferase: XC_2943, XC_0204.
* 1-Hydroxy-2-methyl-2-butenyl 4-diphosphate => Dimethylallyl diphosphate. Dimethylallyl diphosphate + 2 Oxidized ferredoxin + H2O <=> 1-Hydroxy-2-methyl-2-butenyl 4-diphosphate + 2 Reduced ferredoxin + 2 H+ (R08210, EC 1.17.7.4). Catalysed by 4-hydroxy-3-methylbut-2-en-1-yl diphosphate reductase: XC_3085.
* trans,trans-Farnesyl diphosphate => di-trans,poly-cis-Undecaprenyl diphosphate. trans,trans-Farnesyl diphosphate + 8 Isopentenyl diphosphate <=> di-trans,poly-cis-Undecaprenyl diphosphate + 8 Diphosphate (R06447, EC 2.5.1.31). Catalysed by undecaprenyl diphosphate synthase: XC_2869.
* trans,trans-Farnesyl diphosphate => all-trans-Octaprenyl diphosphate. trans,trans-Farnesyl diphosphate + 5 Isopentenyl diphosphate <=> all-trans-Octaprenyl diphosphate + 5 Diphosphate (R09248, EC 2.5.1.90). Catalysed by octaprenyl-diphosphate synthase: XC_1377.
* Protein C-terminal S-farnesyl-L-cysteine => Protein C-terminal S-farnesyl-L-cysteine methyl ester. S-Adenosyl-L-methionine + Protein C-terminal S-farnesyl-L-cysteine <=> S-Adenosyl-L-homocysteine + Protein C-terminal S-farnesyl-L-cysteine methyl ester (R04496, EC 2.1.1.100). Catalysed by protein-S-isoprenylcysteine O-methyltransferase: XC_0112.

Name of this pathway: Terpenoid backbone biosynthesis - Xanthomonas campestris pv. campestris 8004
KEGG pathway xcb00900
Class: Metabolism > Metabolism of terpenoids and polyketides
